iAF692_trimmed (PhysiCelldFBA/PhysiCelldFBA): Sterol Biosynthesis
Organism: an organism or community that the file does not name
4 reactions and 2 genes.
The model file names no subsystems; reactions are grouped by the subsystem or pathway that their identifiers have in BiGG, VMH, KEGG or MetaCyc, so a group may be only a fragment of its pathway.

1. Hydroxymethylglutaryl CoA reductase, EC 1.1.1.34
   2 H+ + Hydroxymethylglutaryl CoA + 2 NADPH => CoA + R Mevalonate + 2 NADP+  (cytosol)
   Genes: Mbar_A1972

2. Mevalonate kinase  atp, EC 2.7.1.36
   ATP + R Mevalonate => R 5 Phosphomevalonate + ADP + H+  (cytosol)
   Genes: Mbar_A1421

3. Phosphomevalonate kinase, EC 2.7.4.2
   R 5 Phosphomevalonate + ATP => R 5 Diphosphomevalonate + ADP  (cytosol)

4. Diphosphomevalonate decarboxylase, EC 4.1.1.33
   R 5 Diphosphomevalonate + ATP => ADP + CO2 + Isopentenyl diphosphate + Phosphate  (cytosol)